One subsystem of 1123523.3 (emmamglass/PATHGENN), a genome-scale metabolic model of Staphylococcus aureus subsp. aureus 11819-97: 21 reactions and 28 genes.
The model file names no subsystems; reactions are grouped by the subsystem or pathway that their identifiers have in BiGG, VMH, KEGG or MetaCyc, so a group may be only a fragment of its pathway.
The model names genes by KEGG entries, such as salx:SALLE_v1c03860. These are probably homologs, not this organism's own genes.

- Ribose 1-phosphate <=> alpha-D-Ribose 5-phosphate in the cytosol. Phosphoglucomutase (EC 5.4.2.2, 5.4.2.7), encoded by salx:SALLE_v1c03860 or sau:SA0134 or sam:MW2411.
- D-Xylulose5-phosphate + alpha-D-Ribose 5-phosphate <=> Glyceraldehyde3-phosphate + Sedoheptulose7-phosphate in the cytosol. Transketolase (EC 2.2.1.1), encoded by suz:MS7_1301 or apv:Apar_0129.
- deoxyribose-5-phosphate <=> Acetaldehyde + Glyceraldehyde3-phosphate in the cytosol. 2-Deoxy-D-Ribose-5-Phosphate Acetaldehyde-Lyase (D-Glyceraldehyde-3-Phosphate-Forming) (EC 4.1.2.4), encoded by sau:SA0133 or sam:MW2061.
- Sedoheptulose7-phosphate + Glyceraldehyde3-phosphate <=> D-fructose-6-phosphate + D-Erythrose4-phosphate in the cytosol. Transaldolase (EC 2.2.1.2), encoded by suz:MS7_1783.
- D-Xylulose5-phosphate + D-Erythrose4-phosphate <=> Glyceraldehyde3-phosphate + 6-O-phosphonato-beta-D-fructofuranose in the cytosol. D-Fructose 6-phosphate:D-glyceraldehyde-3-phosphate glycolaldehyde transferase (EC 2.2.1.1), encoded by suz:MS7_1301 or apv:Apar_0129.
- D-arabino-6-Phospho-hex-3-ulose <=> 6-O-phosphonato-beta-D-fructofuranose in the cytosol. D-Arabino-Hex-3-Ulose-6-Phosphate Isomerase (EC 5.3.1.27), encoded by sam:MW0526.
- deoxyribose-1-phosphate <=> deoxyribose-5-phosphate in the cytosol. 2-Deoxy-D-ribose 1-phosphate 1,5-phosphomutase (EC 5.4.2.7), encoded by sau:SA0134.
- ADP + H+ + deoxyribose-5-phosphate <=> Thyminose + ATP in the cytosol. Deoxyribokinase (EC 2.7.1.15), encoded by suz:MS7_0258 or mbj:KQ51_01759.
- ATP + Glycerate <=> ADP + H+ + 2-Phospho-D-glycerate in the cytosol. ATP:(R)-glycerate 2-phosphotransferase (EC 2.7.1.-, 2.7.1.165, 2.7.1.31), encoded by sau:SA2220 or caer:CSV91_07250 or suz:MS7_0792.
- NADP + beta-D-Glucose 6-phosphate <=> NADPH + H+ + 6-phospho-D-glucono-1-5-lactone in the cytosol. 6-phosphoglucose dehydrogenase (EC 1.1.1.49), encoded by sau:SA1336.
- 6-phospho-D-glucono-1-5-lactone + H2O <=> 6-Phospho-D-gluconate + H+ in the cytosol. 6-Phosphogluconolactonase (EC 3.1.1.31), encoded by sam:MW1862.
- GLCN + ATP <=> ADP + H+ + 6-Phospho-D-gluconate in the cytosol. Gluconokinase (EC 2.7.1.12), encoded by sam:MW2424.
- NADP + 6-Phospho-D-gluconate <=> NADPH + CO2 + D-Ribulose5-phosphate in the cytosol. Phosphogluconate Dehydrogenase (Decarboxylating) (EC 1.1.1.351, 1.1.1.44), encoded by sau:SA1342 or mkr:MKOR_00050 or snu:SPNA45_01674.
- Formaldehyde + D-Ribulose5-phosphate <=> D-arabino-6-Phospho-hex-3-ulose in the cytosol. D-Arabino-Hex-3-Ulose-6-Phosphate Formaldehyde-Lyase (D-Ribulose-5-Phosphate-Forming) (EC 4.1.2.43), encoded by sam:MW0525.
- ribose-5-phosphate <=> D-Ribulose5-phosphate in the cytosol. 5-phosphoribose isomerase (EC 5.3.1.6), encoded by tmt:Tmath_0186 or sau:SA2127 or pcay:FRD00_24375.
- D-Ribulose5-phosphate <=> D-Xylulose5-phosphate in the cytosol. Erythrose-4-Phosphate Epimerase (EC 5.1.3.1), encoded by sau:SA1065.
- ATP + D-Ribose <=> ADP + H+ + ribose-5-phosphate in the cytosol. Ribokinase (EC 2.7.1.15), encoded by suz:MS7_0258 or mbj:KQ51_01759.
- ATP + ribose-5-phosphate <=> AMP + H+ + PRPP in the cytosol. 5-phosphoribose pyrophosphorylase (EC 2.7.6.1), encoded by sau:SA0458.
- NADP + beta-D-Glucose <=> NADPH + H+ + Gluconolactone in the cytosol. beta-D-Glucose:NADP+ 1-oxoreductase (EC 1.1.1.119, 1.1.1.47), encoded by fpsz:AMR72_17290.
- Gluconolactone + H2O <=> GLCN + H+ in the cytosol. D-Glucono-1,5-lactone lactonohydrolase (EC 3.1.1.17), encoded by lyg:C1N55_02070.
- NAD + beta-D-Glucose <=> NADH + H+ + Gluconolactone in the cytosol. beta-D-Glucose:NAD+ 1-oxoreductase (EC 1.1.1.118, 1.1.1.47), encoded by fpsz:AMR72_17290.

Genes: salx:SALLE_v1c03860, sau:SA0134, sam:MW2411, sam:MW1862, sau:SA0133, sam:MW2061, suz:MS7_1783, sam:MW0525, sam:MW2424, lyg:C1N55_02070, sam:MW0526, sau:SA2220, caer:CSV91_07250, suz:MS7_0792, sau:SA1342, mkr:MKOR_00050, snu:SPNA45_01674, suz:MS7_1301, apv:Apar_0129, sau:SA1336, sau:SA0458, suz:MS7_0258, mbj:KQ51_01759, tmt:Tmath_0186, sau:SA2127, pcay:FRD00_24375, fpsz:AMR72_17290, sau:SA1065

Subsystem: Pentose phosphate pathway